One subsystem of SRR22360833_bin.5 (ParkinsonLab/Chicken_microbiome), a genome-scale metabolic model of an organism or community that the file does not name: 20 reactions and 8 genes.
The model file names no subsystems; reactions are grouped by the subsystem or pathway that their identifiers have in BiGG, VMH, KEGG or MetaCyc, so a group may be only a fragment of its pathway.

reaction | equation | compartment | EC | gene rule | PMID
ATP:acetate phosphotransferase | ATP + Acetate <-> Acetylphosphate + ADP | cytosol | 2.7.2.1 | k141_145482_1494_304 | -
2-phospho-D-glycerate hydro-lyase (phosphoenolpyruvate-forming) | 2-Phospho-D-glycerate <-> H2O + Phosphoenolpyruvate | cytosol | 4.2.1.11 | k141_41904_2344_1082 | -
D-glucose-6-phosphate aldose-ketose-isomerase | D-glucose-6-phosphate <-> D-fructose-6-phosphate | cytosol | 5.3.1.9 | k141_132894_1088_2110 | -
D-Fructose 6-phosphate:D-glyceraldehyde-3-phosphate glycolaldehyde transferase | D-fructose-6-phosphate + Glyceraldehyde3-phosphate <-> D-Xylulose5-phosphate + D-Erythrose4-phosphate | cytosol | 2.2.1.1 | k141_51391_1217_3163 | -
D-Xylulose 5-phosphate D-glyceraldehyde-3-phosphate-lyase (adding phosphate; acetyl-phosphate-forming) | Phosphate + D-Xylulose5-phosphate -> Acetylphosphate + H2O + Glyceraldehyde3-phosphate | cytosol | 4.1.2.9 | k141_62981_4807_2480 | -
D-Glyceraldehyde-3-phosphate:NAD+ oxidoreductase(phosphorylating) | Phosphate + Glyceraldehyde3-phosphate + NAD <-> H+ + NADH + 1,3-Bisphospho-D-glycerate | cytosol | 1.2.1.12 | k141_25087_1959_2963 | -
ATP:3-phospho-D-glycerate 1-phosphotransferase | ATP + 3-Phosphoglycerate <-> ADP + 1,3-Bisphospho-D-glycerate | cytosol | 2.7.2.3 | k141_8809_3794_2625 | -
Sedoheptulose-7-phosphate:D-glyceraldehyde-3-phosphate glycolaldehyde transferase | Glyceraldehyde3-phosphate + Sedoheptulose7-phosphate <-> D-Xylulose5-phosphate + ribose-5-phosphate | cytosol | 2.2.1.1 | k141_51391_1217_3163 | -
sedoheptulose-7-phosphate:D-glyceraldehyde-3-phosphate glycolaldehydetransferase | ribose-5-phosphate + Aminofructose 6-phosphate <-> Sedoheptulose7-phosphate + Iminoerythrose 4-phosphate | cytosol | 2.2.1.1 | k141_51391_1217_3163 | -
D-Sedoheptulose-7-phosphate:thiamin diphosphate glycolaldehydetransferase | Sedoheptulose7-phosphate + TPP <-> ribose-5-phosphate + 2-(1,2-Dihydroxyethyl)-TPP | cytosol | 2.2.1.1 | k141_51391_1217_3163 | -
D-xylulose-5-phosphate:thiamin diphosphate glycolaldehydetransferase | D-Xylulose5-phosphate + TPP <-> Glyceraldehyde3-phosphate + 2-(1,2-Dihydroxyethyl)-TPP | cytosol | 2.2.1.1 | k141_51391_1217_3163 | -
Sedoheptulose-7-phosphate:D-glyceraldehyde-3-phosphate glycolaldehyde transferase | Glyceraldehyde3-phosphate + Sedoheptulose7-phosphate <-> D-Xylulose5-phosphate + alpha-D-Ribose 5-phosphate | cytosol | 2.2.1.1 | k141_51391_1217_3163 | -
beta-D-Fructose 6-phosphate:D-glyceraldehyde-3-phosphate glycolaldehyde transferase | Glyceraldehyde3-phosphate + 6-O-phosphonato-beta-D-fructofuranose <-> D-Xylulose5-phosphate + D-Erythrose4-phosphate | cytosol | 2.2.1.1 | k141_51391_1217_3163 | -
sedoheptulose-7-phosphate:D-glyceraldehyde-3-phosphate glycolaldehydetransferase | Aminofructose 6-phosphate + alpha-D-Ribose 5-phosphate <-> Sedoheptulose7-phosphate + Iminoerythrose 4-phosphate | cytosol | 2.2.1.1 | k141_51391_1217_3163 | -
D-Sedoheptulose-7-phosphate:thiamin diphosphate glycolaldehydetransferase | Sedoheptulose7-phosphate + TPP <-> 2-(1,2-Dihydroxyethyl)-TPP + alpha-D-Ribose 5-phosphate | cytosol | 2.2.1.1 | k141_51391_1217_3163 | -
beta-D-Glucose 6-phosphate ketol-isomerase | beta-D-Glucose 6-phosphate <-> D-fructose-6-phosphate | cytosol | 5.3.1.9 | k141_132894_1088_2110 | -
2-Phospho-D-glycerate 2,3-phosphomutase | 2-Phospho-D-glycerate <-> 3-Phosphoglycerate | cytosol | 5.4.2.12 | k141_27362_11738_10257 | -
alpha-D-Glucose 6-phosphate ketol-isomerase | D-glucose-6-phosphate <-> beta-D-Glucose 6-phosphate | cytosol | 5.3.1.9 | k141_132894_1088_2110 | -
3-Phospho-D-erythronate hydro-lyase | 3-Phospho-D-erythronate <-> H2O + Phosphoenol-4-deoxy-3-tetrulosonate | cytosol | 4.2.1.11 | k141_41904_2344_1082 | -
alpha-D-Glucose 6-phosphate ketol-isomerase | 6-O-phosphonato-alpha-D-glucopyranose <-> 6-O-phosphonato-beta-D-fructofuranose | cytosol | 5.3.1.9 | k141_132894_1088_2110 | -

Subsystem: BIFIDOSHUNT2